EMBL GEMs Prevotella nanceiensis DSM 19126 JCM 15639: Transport, Outer Membrane
Organism: Prevotella nanceiensis DSM 19126 JCM 15639
16 reactions and 1 gene.
The model file names no subsystems; reactions are grouped by the subsystem or pathway that their identifiers have in BiGG, VMH, KEGG or MetaCyc, so a group may be only a fragment of its pathway.

reaction | equation | compartment | EC | gene rule | PMID
2-oxobutanoate transport via diffusion (extracellular to periplasm) | 2-Oxobutanoate [extracellular space] ⇌ 2-Oxobutanoate [periplasm] | several | - | A3GM_RS0101540 | -
3-methylbutanoic acid transport via diffusion (extracellular to periplasm) | 3-Methylbutanoic acid [extracellular space] ⇌ 3-Methylbutanoic acid [periplasm] | several | - | A3GM_RS0101540 | -
4-Hydroxybenzoate transport (extracellular) | 4-Hydroxybenzoate [extracellular space] ⇌ 4-Hydroxybenzoate [periplasm] | several | - | A3GM_RS0101540 | -
Adenosine transport via diffusion (extracellular to periplasm) | Adenosine [extracellular space] ⇌ Adenosine [periplasm] | several | - | - | -
Cromate transport via diffusion (extracellular to periplasm) | Chromate [extracellular space] ⇌ Chromate [periplasm] | several | - | A3GM_RS0101540 | -
Deoxyadenosine transport via diffusion (extracellular to periplasm) | Deoxyadenosine [extracellular space] ⇌ Deoxyadenosine [periplasm] | several | - | - | -
Deoxycytidine transport via diffusion (extracellular to periplasm) | Deoxycytidine [extracellular space] ⇌ Deoxycytidine [periplasm] | several | - | - | -
Deoxyuridine transport via diffusion (extracellular to periplasm) | Deoxyuridine [extracellular space] ⇌ Deoxyuridine [periplasm] | several | - | - | -
Fe-enterobactin transport via ton system (extracellular) | Fe-enterobactin [extracellular space] + H+ [periplasm] → H+ [cytosol] + Fe-enterobactin [periplasm] | several | - | - | -
Guanine transport via diffusion (extracellular to periplasm) | Guanine [extracellular space] ⇌ Guanine [periplasm] | several | - | A3GM_RS0101540 | -
Isobutyrate transport via diffusion (extracellular to periplasm) | Isobutyrate [extracellular space] ⇌ Isobutyrate [periplasm] | several | - | A3GM_RS0101540 | -
Inosine transport via diffusion (extracellular to periplasm) | Inosine [extracellular space] ⇌ Inosine [periplasm] | several | - | - | -
KDO(2)-lipid IV A transport via vector (periplasm to extracellular) | KDO(2)-lipid IV(A) [periplasm] → KDO(2)-lipid IV(A) [extracellular space] | several | - | - | -
Salmochelin S4 Fe III transport via ton system extracellular | H+ [periplasm] + Salmochelin-S4-Fe-III [extracellular space] → H+ [cytosol] + Salmochelin-S4-Fe-III [periplasm] | several | - | - | -
Toluene  outer membrane porin transport | Toluene [extracellular space] ⇌ Toluene [periplasm] | several | - | A3GM_RS0101540 | -
Uridine transport via diffusion (extracellular to periplasm) | Uridine [extracellular space] ⇌ Uridine [periplasm] | several | - | - | -